AGORA2 Helicobacter pylori GAM260Bi: Galactose metabolism
Organism: Helicobacter pylori GAM260Bi
3 reactions and 7 genes.
Reactions are grouped by the subsystem they have in other AGORA2 strains.

reaction | equation | compartment | EC | gene rule | PMID
DDPGALA: 2-dehydro-3-deoxy-6-phosphogalactonate aldolase | 2-Dehydro-3-deoxy-D-galactonate 6-phosphate <=> Glyceraldehyde 3-phosphate + Pyruvate | cytoplasm | 4.1.2.21 | WP_025448004.1 or WP_001953168.1 or HMPREF1417_RS04255 or HMPREF1417_RS0101780 | -
GALU: UTP-Glucose-1-Phosphate Uridylyltransferase | D-Glucose 1-phosphate + proton + UTP <=> Diphosphate + UDPglucose | cytoplasm | 2.7.7.9 | HMPREF1417_RS06885 or WP_001953497.1 | -
UDPG4E: UDPglucose 4-Epimerase | UDPglucose <=> UDP-D-galactose(2-) | cytoplasm | 5.1.3.2 | HMPREF1417_RS08980 | -

Genes: WP_025448004.1, WP_001953168.1, HMPREF1417_RS04255, HMPREF1417_RS0101780, HMPREF1417_RS06885, WP_001953497.1, HMPREF1417_RS08980